Organism: Homo sapiens

## Associated metabolites
TG(20:2n6/22:4(7Z,10Z,13Z,16Z)/20:4(5Z,8Z,11Z,14Z)) (PMID 12235169); TG(20:2n6/22:4(7Z,10Z,13Z,16Z)/22:2(13Z,16Z)) (PMID 12235169); TG(20:2n6/22:4(7Z,10Z,13Z,16Z)/22:4(7Z,10Z,13Z,16Z)) (PMID 12235169); TG(20:2n6/22:4(7Z,10Z,13Z,16Z)/22:5(4Z,7Z,10Z,13Z,16Z)) (PMID 12235169); TG(20:2n6/22:4(7Z,10Z,13Z,16Z)/18:3(9Z,12Z,15Z)) (PMID 12235169); TG(20:2n6/22:4(7Z,10Z,13Z,16Z)/18:4(6Z,9Z,12Z,15Z)) (PMID 12235169); TG(20:2n6/22:4(7Z,10Z,13Z,16Z)/20:4(8Z,11Z,14Z,17Z)) (PMID 12235169); TG(20:2n6/22:4(7Z,10Z,13Z,16Z)/20:5(5Z,8Z,11Z,14Z,17Z)) (PMID 12235169); TG(20:2n6/22:4(7Z,10Z,13Z,16Z)/22:5(7Z,10Z,13Z,16Z,19Z)) (PMID 12235169); TG(20:2n6/22:4(7Z,10Z,13Z,16Z)/22:6(4Z,7Z,10Z,13Z,16Z,19Z)) (PMID 12235169); TG(20:2n6/22:4(7Z,10Z,13Z,16Z)/O-18:0) (PMID 12235169); TG(20:2n6/22:5(4Z,7Z,10Z,13Z,16Z)/20:2n6) (PMID 12235169); TG(20:2n6/22:5(4Z,7Z,10Z,13Z,16Z)/20:3n6) (PMID 12235169); TG(20:2n6/22:5(4Z,7Z,10Z,13Z,16Z)/20:4(5Z,8Z,11Z,14Z)) (PMID 12235169); TG(20:2n6/22:5(4Z,7Z,10Z,13Z,16Z)/22:2(13Z,16Z)) (PMID 12235169); TG(20:2n6/22:5(4Z,7Z,10Z,13Z,16Z)/22:4(7Z,10Z,13Z,16Z)) (PMID 12235169); TG(20:2n6/22:5(4Z,7Z,10Z,13Z,16Z)/22:5(4Z,7Z,10Z,13Z,16Z)) (PMID 12235169); TG(20:2n6/22:5(4Z,7Z,10Z,13Z,16Z)/18:3(9Z,12Z,15Z)) (PMID 12235169); TG(20:2n6/22:5(4Z,7Z,10Z,13Z,16Z)/18:4(6Z,9Z,12Z,15Z)) (PMID 12235169); TG(20:2n6/22:5(4Z,7Z,10Z,13Z,16Z)/20:4(8Z,11Z,14Z,17Z)) (PMID 12235169); TG(20:2n6/22:5(4Z,7Z,10Z,13Z,16Z)/20:5(5Z,8Z,11Z,14Z,17Z)) (PMID 12235169); TG(20:2n6/22:5(4Z,7Z,10Z,13Z,16Z)/22:5(7Z,10Z,13Z,16Z,19Z)) (PMID 12235169); TG(20:2n6/22:5(4Z,7Z,10Z,13Z,16Z)/22:6(4Z,7Z,10Z,13Z,16Z,19Z)) (PMID 12235169); TG(20:2n6/22:5(4Z,7Z,10Z,13Z,16Z)/O-18:0) (PMID 12235169); TG(20:2n6/18:3(9Z,12Z,15Z)/20:2n6) (PMID 12235169); TG(20:2n6/18:3(9Z,12Z,15Z)/20:3n6) (PMID 12235169); TG(20:2n6/18:3(9Z,12Z,15Z)/20:4(5Z,8Z,11Z,14Z)) (PMID 12235169); TG(20:2n6/18:3(9Z,12Z,15Z)/22:2(13Z,16Z)) (PMID 12235169); TG(20:2n6/18:3(9Z,12Z,15Z)/22:4(7Z,10Z,13Z,16Z)) (PMID 12235169); TG(20:2n6/18:3(9Z,12Z,15Z)/22:5(4Z,7Z,10Z,13Z,16Z)) (PMID 12235169); TG(20:2n6/18:3(9Z,12Z,15Z)/18:3(9Z,12Z,15Z)) (PMID 12235169); TG(20:2n6/18:3(9Z,12Z,15Z)/18:4(6Z,9Z,12Z,15Z)) (PMID 12235169); TG(20:2n6/18:3(9Z,12Z,15Z)/20:4(8Z,11Z,14Z,17Z)) (PMID 12235169); TG(20:2n6/18:3(9Z,12Z,15Z)/20:5(5Z,8Z,11Z,14Z,17Z)) (PMID 12235169); TG(20:2n6/18:3(9Z,12Z,15Z)/22:5(7Z,10Z,13Z,16Z,19Z)) (PMID 12235169); TG(20:2n6/18:3(9Z,12Z,15Z)/22:6(4Z,7Z,10Z,13Z,16Z,19Z)) (PMID 12235169); TG(20:2n6/18:3(9Z,12Z,15Z)/O-18:0) (PMID 12235169); TG(20:2n6/18:4(6Z,9Z,12Z,15Z)/20:2n6) (PMID 12235169); TG(20:2n6/18:4(6Z,9Z,12Z,15Z)/20:3n6) (PMID 12235169); TG(20:2n6/18:4(6Z,9Z,12Z,15Z)/20:4(5Z,8Z,11Z,14Z)) (PMID 12235169); TG(20:2n6/18:4(6Z,9Z,12Z,15Z)/22:2(13Z,16Z)) (PMID 12235169); TG(20:2n6/18:4(6Z,9Z,12Z,15Z)/22:4(7Z,10Z,13Z,16Z)) (PMID 12235169); TG(20:2n6/18:4(6Z,9Z,12Z,15Z)/22:5(4Z,7Z,10Z,13Z,16Z)) (PMID 12235169); TG(20:2n6/18:4(6Z,9Z,12Z,15Z)/18:3(9Z,12Z,15Z)) (PMID 12235169); TG(20:2n6/18:4(6Z,9Z,12Z,15Z)/18:4(6Z,9Z,12Z,15Z)) (PMID 12235169); TG(20:2n6/18:4(6Z,9Z,12Z,15Z)/20:4(8Z,11Z,14Z,17Z)) (PMID 12235169); TG(20:2n6/18:4(6Z,9Z,12Z,15Z)/20:5(5Z,8Z,11Z,14Z,17Z)) (PMID 12235169); TG(20:2n6/18:4(6Z,9Z,12Z,15Z)/22:5(7Z,10Z,13Z,16Z,19Z)) (PMID 12235169); TG(20:2n6/18:4(6Z,9Z,12Z,15Z)/22:6(4Z,7Z,10Z,13Z,16Z,19Z)) (PMID 12235169); TG(20:2n6/18:4(6Z,9Z,12Z,15Z)/O-18:0) (PMID 12235169); TG(20:2n6/20:4(8Z,11Z,14Z,17Z)/20:2n6) (PMID 12235169); TG(20:2n6/20:4(8Z,11Z,14Z,17Z)/20:3n6) (PMID 12235169); TG(20:2n6/20:4(8Z,11Z,14Z,17Z)/20:4(5Z,8Z,11Z,14Z)) (PMID 12235169); TG(20:2n6/20:4(8Z,11Z,14Z,17Z)/22:2(13Z,16Z)) (PMID 12235169); TG(20:2n6/20:4(8Z,11Z,14Z,17Z)/22:4(7Z,10Z,13Z,16Z)) (PMID 12235169); TG(20:2n6/20:4(8Z,11Z,14Z,17Z)/22:5(4Z,7Z,10Z,13Z,16Z)) (PMID 12235169); TG(20:2n6/20:4(8Z,11Z,14Z,17Z)/18:3(9Z,12Z,15Z)) (PMID 12235169); TG(20:2n6/20:4(8Z,11Z,14Z,17Z)/18:4(6Z,9Z,12Z,15Z)) (PMID 12235169); TG(20:2n6/20:4(8Z,11Z,14Z,17Z)/20:4(8Z,11Z,14Z,17Z)) (PMID 12235169); TG(20:2n6/20:4(8Z,11Z,14Z,17Z)/20:5(5Z,8Z,11Z,14Z,17Z)) (PMID 12235169); TG(20:2n6/20:4(8Z,11Z,14Z,17Z)/22:5(7Z,10Z,13Z,16Z,19Z)) (PMID 12235169); TG(20:2n6/20:4(8Z,11Z,14Z,17Z)/22:6(4Z,7Z,10Z,13Z,16Z,19Z)) (PMID 12235169); TG(20:2n6/20:4(8Z,11Z,14Z,17Z)/O-18:0) (PMID 12235169); TG(20:2n6/20:5(5Z,8Z,11Z,14Z,17Z)/20:2n6) (PMID 12235169); TG(20:2n6/20:5(5Z,8Z,11Z,14Z,17Z)/20:3n6) (PMID 12235169); TG(20:2n6/20:5(5Z,8Z,11Z,14Z,17Z)/20:4(5Z,8Z,11Z,14Z)) (PMID 12235169); TG(20:2n6/20:5(5Z,8Z,11Z,14Z,17Z)/22:2(13Z,16Z)) (PMID 12235169); TG(20:2n6/20:5(5Z,8Z,11Z,14Z,17Z)/22:4(7Z,10Z,13Z,16Z)) (PMID 12235169); TG(20:2n6/20:5(5Z,8Z,11Z,14Z,17Z)/22:5(4Z,7Z,10Z,13Z,16Z)) (PMID 12235169); TG(20:2n6/20:5(5Z,8Z,11Z,14Z,17Z)/18:3(9Z,12Z,15Z)) (PMID 12235169); TG(20:2n6/20:5(5Z,8Z,11Z,14Z,17Z)/18:4(6Z,9Z,12Z,15Z)) (PMID 12235169); TG(20:2n6/20:5(5Z,8Z,11Z,14Z,17Z)/20:4(8Z,11Z,14Z,17Z)) (PMID 12235169); TG(20:2n6/20:5(5Z,8Z,11Z,14Z,17Z)/20:5(5Z,8Z,11Z,14Z,17Z)) (PMID 12235169); TG(20:2n6/20:5(5Z,8Z,11Z,14Z,17Z)/22:5(7Z,10Z,13Z,16Z,19Z)) (PMID 12235169); TG(20:2n6/20:5(5Z,8Z,11Z,14Z,17Z)/22:6(4Z,7Z,10Z,13Z,16Z,19Z)) (PMID 12235169); TG(20:2n6/20:5(5Z,8Z,11Z,14Z,17Z)/O-18:0) (PMID 12235169); TG(20:2n6/22:5(7Z,10Z,13Z,16Z,19Z)/20:2n6) (PMID 12235169); TG(20:2n6/22:5(7Z,10Z,13Z,16Z,19Z)/20:3n6) (PMID 12235169); TG(20:2n6/22:5(7Z,10Z,13Z,16Z,19Z)/20:4(5Z,8Z,11Z,14Z)) (PMID 12235169); TG(20:2n6/22:5(7Z,10Z,13Z,16Z,19Z)/22:2(13Z,16Z)) (PMID 12235169); TG(20:2n6/22:5(7Z,10Z,13Z,16Z,19Z)/22:4(7Z,10Z,13Z,16Z)) (PMID 12235169); TG(20:2n6/22:5(7Z,10Z,13Z,16Z,19Z)/22:5(4Z,7Z,10Z,13Z,16Z)) (PMID 12235169); TG(20:2n6/22:5(7Z,10Z,13Z,16Z,19Z)/18:3(9Z,12Z,15Z)) (PMID 12235169); TG(20:2n6/22:5(7Z,10Z,13Z,16Z,19Z)/18:4(6Z,9Z,12Z,15Z)) (PMID 12235169); TG(20:2n6/22:5(7Z,10Z,13Z,16Z,19Z)/20:4(8Z,11Z,14Z,17Z)) (PMID 12235169); TG(20:2n6/22:5(7Z,10Z,13Z,16Z,19Z)/20:5(5Z,8Z,11Z,14Z,17Z)) (PMID 12235169); TG(20:2n6/22:5(7Z,10Z,13Z,16Z,19Z)/22:5(7Z,10Z,13Z,16Z,19Z)) (PMID 12235169); TG(20:2n6/22:5(7Z,10Z,13Z,16Z,19Z)/22:6(4Z,7Z,10Z,13Z,16Z,19Z)) (PMID 12235169); TG(20:2n6/22:5(7Z,10Z,13Z,16Z,19Z)/O-18:0) (PMID 12235169); TG(20:2n6/22:6(4Z,7Z,10Z,13Z,16Z,19Z)/20:2n6) (PMID 12235169); TG(20:2n6/22:6(4Z,7Z,10Z,13Z,16Z,19Z)/20:3n6) (PMID 12235169); TG(20:2n6/22:6(4Z,7Z,10Z,13Z,16Z,19Z)/20:4(5Z,8Z,11Z,14Z)) (PMID 12235169); TG(20:2n6/22:6(4Z,7Z,10Z,13Z,16Z,19Z)/22:2(13Z,16Z)) (PMID 12235169); TG(20:2n6/22:6(4Z,7Z,10Z,13Z,16Z,19Z)/22:4(7Z,10Z,13Z,16Z)) (PMID 12235169); TG(20:2n6/22:6(4Z,7Z,10Z,13Z,16Z,19Z)/22:5(4Z,7Z,10Z,13Z,16Z)) (PMID 12235169); TG(20:2n6/22:6(4Z,7Z,10Z,13Z,16Z,19Z)/18:3(9Z,12Z,15Z)) (PMID 12235169); TG(20:2n6/22:6(4Z,7Z,10Z,13Z,16Z,19Z)/18:4(6Z,9Z,12Z,15Z)) (PMID 12235169); TG(20:2n6/22:6(4Z,7Z,10Z,13Z,16Z,19Z)/20:4(8Z,11Z,14Z,17Z)) (PMID 12235169); TG(20:2n6/22:6(4Z,7Z,10Z,13Z,16Z,19Z)/20:5(5Z,8Z,11Z,14Z,17Z)) (PMID 12235169); TG(20:2n6/22:6(4Z,7Z,10Z,13Z,16Z,19Z)/22:5(7Z,10Z,13Z,16Z,19Z)) (PMID 12235169); TG(20:2n6/22:6(4Z,7Z,10Z,13Z,16Z,19Z)/22:6(4Z,7Z,10Z,13Z,16Z,19Z)) (PMID 12235169); TG(20:2n6/22:6(4Z,7Z,10Z,13Z,16Z,19Z)/O-18:0) (PMID 12235169); TG(20:2n6/O-18:0/20:2n6) (PMID 12235169); TG(20:2n6/O-18:0/20:3n6) (PMID 12235169); TG(20:2n6/O-18:0/20:4(5Z,8Z,11Z,14Z)) (PMID 12235169); TG(20:2n6/O-18:0/22:2(13Z,16Z)) (PMID 12235169); TG(20:2n6/O-18:0/22:4(7Z,10Z,13Z,16Z)) (PMID 12235169); TG(20:2n6/O-18:0/22:5(4Z,7Z,10Z,13Z,16Z)) (PMID 12235169); TG(20:2n6/O-18:0/18:3(9Z,12Z,15Z)) (PMID 12235169); TG(20:2n6/O-18:0/18:4(6Z,9Z,12Z,15Z)) (PMID 12235169); TG(20:2n6/O-18:0/20:4(8Z,11Z,14Z,17Z)) (PMID 12235169); TG(20:2n6/O-18:0/20:5(5Z,8Z,11Z,14Z,17Z)) (PMID 12235169); TG(20:2n6/O-18:0/22:5(7Z,10Z,13Z,16Z,19Z)) (PMID 12235169); TG(20:2n6/O-18:0/22:6(4Z,7Z,10Z,13Z,16Z,19Z)) (PMID 12235169); TG(20:3n6/14:0/20:3n6) (PMID 12235169); TG(20:3n6/14:0/20:4(5Z,8Z,11Z,14Z)) (PMID 12235169); TG(20:3n6/14:0/22:2(13Z,16Z)) (PMID 12235169); TG(20:3n6/14:0/22:4(7Z,10Z,13Z,16Z)) (PMID 12235169); TG(20:3n6/14:0/22:5(4Z,7Z,10Z,13Z,16Z)) (PMID 12235169); TG(20:3n6/14:0/18:3(9Z,12Z,15Z)) (PMID 12235169); TG(20:3n6/14:0/18:4(6Z,9Z,12Z,15Z)) (PMID 12235169); TG(20:3n6/14:0/20:4(8Z,11Z,14Z,17Z)) (PMID 12235169); TG(20:3n6/14:0/20:5(5Z,8Z,11Z,14Z,17Z)) (PMID 12235169); TG(20:3n6/14:0/22:5(7Z,10Z,13Z,16Z,19Z)) (PMID 12235169); TG(20:3n6/14:0/22:6(4Z,7Z,10Z,13Z,16Z,19Z)) (PMID 12235169); TG(20:3n6/14:0/O-18:0) (PMID 12235169); TG(20:3n6/15:0/20:3n6) (PMID 12235169); TG(20:3n6/15:0/20:4(5Z,8Z,11Z,14Z)) (PMID 12235169); TG(20:3n6/15:0/22:2(13Z,16Z)) (PMID 12235169); TG(20:3n6/15:0/22:4(7Z,10Z,13Z,16Z)) (PMID 12235169); TG(20:3n6/15:0/22:5(4Z,7Z,10Z,13Z,16Z)) (PMID 12235169); TG(20:3n6/15:0/18:3(9Z,12Z,15Z)) (PMID 12235169); TG(20:3n6/15:0/18:4(6Z,9Z,12Z,15Z)) (PMID 12235169); TG(20:3n6/15:0/20:4(8Z,11Z,14Z,17Z)) (PMID 12235169); TG(20:3n6/15:0/20:5(5Z,8Z,11Z,14Z,17Z)) (PMID 12235169); TG(20:3n6/15:0/22:5(7Z,10Z,13Z,16Z,19Z)) (PMID 12235169); TG(20:3n6/15:0/22:6(4Z,7Z,10Z,13Z,16Z,19Z)) (PMID 12235169); TG(20:3n6/15:0/O-18:0) (PMID 12235169); TG(20:3n6/16:0/20:3n6) (PMID 12235169); TG(20:3n6/16:0/20:4(5Z,8Z,11Z,14Z)) (PMID 12235169); TG(20:3n6/16:0/22:2(13Z,16Z)) (PMID 12235169); TG(20:3n6/16:0/22:4(7Z,10Z,13Z,16Z)) (PMID 12235169); TG(20:3n6/16:0/22:5(4Z,7Z,10Z,13Z,16Z)) (PMID 12235169); TG(20:3n6/16:0/18:3(9Z,12Z,15Z)) (PMID 12235169); TG(20:3n6/16:0/18:4(6Z,9Z,12Z,15Z)) (PMID 12235169); TG(20:3n6/16:0/20:4(8Z,11Z,14Z,17Z)) (PMID 12235169); TG(20:3n6/16:0/20:5(5Z,8Z,11Z,14Z,17Z)) (PMID 12235169); TG(20:3n6/16:0/22:5(7Z,10Z,13Z,16Z,19Z)) (PMID 12235169); TG(20:3n6/16:0/22:6(4Z,7Z,10Z,13Z,16Z,19Z)) (PMID 12235169); TG(20:3n6/16:0/O-18:0) (PMID 12235169); TG(20:3n6/18:0/20:3n6) (PMID 12235169); TG(20:3n6/18:0/20:4(5Z,8Z,11Z,14Z)) (PMID 12235169); TG(20:3n6/18:0/22:2(13Z,16Z)) (PMID 12235169); TG(20:3n6/18:0/22:4(7Z,10Z,13Z,16Z)) (PMID 12235169); TG(20:3n6/18:0/22:5(4Z,7Z,10Z,13Z,16Z)) (PMID 12235169); TG(20:3n6/18:0/18:3(9Z,12Z,15Z)) (PMID 12235169); TG(20:3n6/18:0/18:4(6Z,9Z,12Z,15Z)) (PMID 12235169); TG(20:3n6/18:0/20:4(8Z,11Z,14Z,17Z)) (PMID 12235169); TG(20:3n6/18:0/20:5(5Z,8Z,11Z,14Z,17Z)) (PMID 12235169); TG(20:3n6/18:0/22:5(7Z,10Z,13Z,16Z,19Z)) (PMID 12235169); TG(20:3n6/18:0/22:6(4Z,7Z,10Z,13Z,16Z,19Z)) (PMID 12235169); TG(20:3n6/18:0/O-18:0) (PMID 12235169); TG(20:3n6/20:0/20:3n6) (PMID 12235169); TG(20:3n6/20:0/20:4(5Z,8Z,11Z,14Z)) (PMID 12235169); TG(20:3n6/20:0/22:2(13Z,16Z)) (PMID 12235169); TG(20:3n6/20:0/22:4(7Z,10Z,13Z,16Z)) (PMID 12235169); TG(20:3n6/20:0/22:5(4Z,7Z,10Z,13Z,16Z)) (PMID 12235169); TG(20:3n6/20:0/18:3(9Z,12Z,15Z)) (PMID 12235169); TG(20:3n6/20:0/18:4(6Z,9Z,12Z,15Z)) (PMID 12235169); TG(20:3n6/20:0/20:4(8Z,11Z,14Z,17Z)) (PMID 12235169); TG(20:3n6/20:0/20:5(5Z,8Z,11Z,14Z,17Z)) (PMID 12235169); TG(20:3n6/20:0/22:5(7Z,10Z,13Z,16Z,19Z)) (PMID 12235169); TG(20:3n6/20:0/22:6(4Z,7Z,10Z,13Z,16Z,19Z)) (PMID 12235169); TG(20:3n6/20:0/O-18:0) (PMID 12235169); TG(20:3n6/22:0/20:3n6) (PMID 12235169); TG(20:3n6/22:0/20:4(5Z,8Z,11Z,14Z)) (PMID 12235169); TG(20:3n6/22:0/22:2(13Z,16Z)) (PMID 12235169); TG(20:3n6/22:0/22:4(7Z,10Z,13Z,16Z)) (PMID 12235169); TG(20:3n6/22:0/22:5(4Z,7Z,10Z,13Z,16Z)) (PMID 12235169); TG(20:3n6/22:0/18:3(9Z,12Z,15Z)) (PMID 12235169); TG(20:3n6/22:0/18:4(6Z,9Z,12Z,15Z)) (PMID 12235169); TG(20:3n6/22:0/20:4(8Z,11Z,14Z,17Z)) (PMID 12235169); TG(20:3n6/22:0/20:5(5Z,8Z,11Z,14Z,17Z)) (PMID 12235169); TG(20:3n6/22:0/22:5(7Z,10Z,13Z,16Z,19Z)) (PMID 12235169); TG(20:3n6/22:0/22:6(4Z,7Z,10Z,13Z,16Z,19Z)) (PMID 12235169); TG(20:3n6/22:0/O-18:0) (PMID 12235169); TG(20:3n6/24:0/20:3n6) (PMID 12235169); TG(20:3n6/24:0/20:4(5Z,8Z,11Z,14Z)) (PMID 12235169); TG(20:3n6/24:0/22:2(13Z,16Z)) (PMID 12235169); TG(20:3n6/24:0/22:4(7Z,10Z,13Z,16Z)) (PMID 12235169); TG(20:3n6/24:0/22:5(4Z,7Z,10Z,13Z,16Z)) (PMID 12235169); TG(20:3n6/24:0/18:3(9Z,12Z,15Z)) (PMID 12235169); TG(20:3n6/24:0/18:4(6Z,9Z,12Z,15Z)) (PMID 12235169); TG(20:3n6/24:0/20:4(8Z,11Z,14Z,17Z)) (PMID 12235169); TG(20:3n6/24:0/20:5(5Z,8Z,11Z,14Z,17Z)) (PMID 12235169); TG(20:3n6/24:0/22:5(7Z,10Z,13Z,16Z,19Z)) (PMID 12235169); TG(20:3n6/24:0/22:6(4Z,7Z,10Z,13Z,16Z,19Z)) (PMID 12235169); TG(20:3n6/24:0/O-18:0) (PMID 12235169); TG(20:3n6/14:1(9Z)/20:3n6) (PMID 12235169); TG(20:3n6/14:1(9Z)/20:4(5Z,8Z,11Z,14Z)) (PMID 12235169); TG(20:3n6/14:1(9Z)/22:2(13Z,16Z)) (PMID 12235169); TG(20:3n6/14:1(9Z)/22:4(7Z,10Z,13Z,16Z)) (PMID 12235169); TG(20:3n6/14:1(9Z)/22:5(4Z,7Z,10Z,13Z,16Z)) (PMID 12235169); TG(20:3n6/14:1(9Z)/18:3(9Z,12Z,15Z)) (PMID 12235169); TG(20:3n6/14:1(9Z)/18:4(6Z,9Z,12Z,15Z)) (PMID 12235169); TG(20:3n6/14:1(9Z)/20:4(8Z,11Z,14Z,17Z)) (PMID 12235169); TG(20:3n6/14:1(9Z)/20:5(5Z,8Z,11Z,14Z,17Z)) (PMID 12235169); TG(20:3n6/14:1(9Z)/22:5(7Z,10Z,13Z,16Z,19Z)) (PMID 12235169); TG(20:3n6/14:1(9Z)/22:6(4Z,7Z,10Z,13Z,16Z,19Z)) (PMID 12235169); TG(20:3n6/14:1(9Z)/O-18:0) (PMID 12235169); TG(20:3n6/16:1(9Z)/20:3n6) (PMID 12235169); TG(20:3n6/16:1(9Z)/20:4(5Z,8Z,11Z,14Z)) (PMID 12235169); TG(20:3n6/16:1(9Z)/22:2(13Z,16Z)) (PMID 12235169); TG(20:3n6/16:1(9Z)/22:4(7Z,10Z,13Z,16Z)) (PMID 12235169); TG(20:3n6/16:1(9Z)/22:5(4Z,7Z,10Z,13Z,16Z)) (PMID 12235169); TG(20:3n6/16:1(9Z)/18:3(9Z,12Z,15Z)) (PMID 12235169); TG(20:3n6/16:1(9Z)/18:4(6Z,9Z,12Z,15Z)) (PMID 12235169); TG(20:3n6/16:1(9Z)/20:4(8Z,11Z,14Z,17Z)) (PMID 12235169); TG(20:3n6/16:1(9Z)/20:5(5Z,8Z,11Z,14Z,17Z)) (PMID 12235169); TG(20:3n6/16:1(9Z)/22:5(7Z,10Z,13Z,16Z,19Z)) (PMID 12235169); TG(20:3n6/16:1(9Z)/22:6(4Z,7Z,10Z,13Z,16Z,19Z)) (PMID 12235169); TG(20:3n6/16:1(9Z)/O-18:0) (PMID 12235169); TG(20:3n6/18:1(11Z)/20:3n6) (PMID 12235169); TG(20:3n6/18:1(11Z)/20:4(5Z,8Z,11Z,14Z)) (PMID 12235169); TG(20:3n6/18:1(11Z)/22:2(13Z,16Z)) (PMID 12235169); TG(20:3n6/18:1(11Z)/22:4(7Z,10Z,13Z,16Z)) (PMID 12235169); TG(20:3n6/18:1(11Z)/22:5(4Z,7Z,10Z,13Z,16Z)) (PMID 12235169); TG(20:3n6/18:1(11Z)/18:3(9Z,12Z,15Z)) (PMID 12235169); TG(20:3n6/18:1(11Z)/18:4(6Z,9Z,12Z,15Z)) (PMID 12235169); TG(20:3n6/18:1(11Z)/20:4(8Z,11Z,14Z,17Z)) (PMID 12235169); TG(20:3n6/18:1(11Z)/20:5(5Z,8Z,11Z,14Z,17Z)) (PMID 12235169); TG(20:3n6/18:1(11Z)/22:5(7Z,10Z,13Z,16Z,19Z)) (PMID 12235169); TG(20:3n6/18:1(11Z)/22:6(4Z,7Z,10Z,13Z,16Z,19Z)) (PMID 12235169); TG(20:3n6/18:1(11Z)/O-18:0) (PMID 12235169); TG(20:3n6/18:1(9Z)/20:3n6) (PMID 12235169); TG(20:3n6/18:1(9Z)/20:4(5Z,8Z,11Z,14Z)) (PMID 12235169); TG(20:3n6/18:1(9Z)/22:2(13Z,16Z)) (PMID 12235169); TG(20:3n6/18:1(9Z)/22:4(7Z,10Z,13Z,16Z)) (PMID 12235169); TG(20:3n6/18:1(9Z)/22:5(4Z,7Z,10Z,13Z,16Z)) (PMID 12235169); TG(20:3n6/18:1(9Z)/18:3(9Z,12Z,15Z)) (PMID 12235169); TG(20:3n6/18:1(9Z)/18:4(6Z,9Z,12Z,15Z)) (PMID 12235169); TG(20:3n6/18:1(9Z)/20:4(8Z,11Z,14Z,17Z)) (PMID 12235169); TG(20:3n6/18:1(9Z)/20:5(5Z,8Z,11Z,14Z,17Z)) (PMID 12235169); TG(20:3n6/18:1(9Z)/22:5(7Z,10Z,13Z,16Z,19Z)) (PMID 12235169); TG(20:3n6/18:1(9Z)/22:6(4Z,7Z,10Z,13Z,16Z,19Z)) (PMID 12235169); TG(20:3n6/18:1(9Z)/O-18:0) (PMID 12235169); TG(20:3n6/20:1(11Z)/20:3n6) (PMID 12235169); TG(20:3n6/20:1(11Z)/20:4(5Z,8Z,11Z,14Z)) (PMID 12235169); TG(20:3n6/20:1(11Z)/22:2(13Z,16Z)) (PMID 12235169); TG(20:3n6/20:1(11Z)/22:4(7Z,10Z,13Z,16Z)) (PMID 12235169); TG(20:3n6/20:1(11Z)/22:5(4Z,7Z,10Z,13Z,16Z)) (PMID 12235169); TG(20:3n6/20:1(11Z)/18:3(9Z,12Z,15Z)) (PMID 12235169); TG(20:3n6/20:1(11Z)/18:4(6Z,9Z,12Z,15Z)) (PMID 12235169); TG(20:3n6/20:1(11Z)/20:4(8Z,11Z,14Z,17Z)) (PMID 12235169); TG(20:3n6/20:1(11Z)/20:5(5Z,8Z,11Z,14Z,17Z)) (PMID 12235169); TG(20:3n6/20:1(11Z)/22:5(7Z,10Z,13Z,16Z,19Z)) (PMID 12235169); TG(20:3n6/20:1(11Z)/22:6(4Z,7Z,10Z,13Z,16Z,19Z)) (PMID 12235169); TG(20:3n6/20:1(11Z)/O-18:0) (PMID 12235169); TG(20:3n6/20:3(5Z,8Z,11Z)/20:3n6) (PMID 12235169); TG(20:3n6/20:3(5Z,8Z,11Z)/20:4(5Z,8Z,11Z,14Z)) (PMID 12235169); TG(20:3n6/20:3(5Z,8Z,11Z)/22:2(13Z,16Z)) (PMID 12235169); TG(20:3n6/20:3(5Z,8Z,11Z)/22:4(7Z,10Z,13Z,16Z)) (PMID 12235169); TG(20:3n6/20:3(5Z,8Z,11Z)/22:5(4Z,7Z,10Z,13Z,16Z)) (PMID 12235169); TG(20:3n6/20:3(5Z,8Z,11Z)/18:3(9Z,12Z,15Z)) (PMID 12235169); TG(20:3n6/20:3(5Z,8Z,11Z)/18:4(6Z,9Z,12Z,15Z)) (PMID 12235169); TG(20:3n6/20:3(5Z,8Z,11Z)/20:4(8Z,11Z,14Z,17Z)) (PMID 12235169); TG(20:3n6/20:3(5Z,8Z,11Z)/20:5(5Z,8Z,11Z,14Z,17Z)) (PMID 12235169); TG(20:3n6/20:3(5Z,8Z,11Z)/22:5(7Z,10Z,13Z,16Z,19Z)) (PMID 12235169); TG(20:3n6/20:3(5Z,8Z,11Z)/22:6(4Z,7Z,10Z,13Z,16Z,19Z)) (PMID 12235169); TG(20:3n6/20:3(5Z,8Z,11Z)/O-18:0) (PMID 12235169); TG(20:3n6/22:1(13Z)/20:3n6) (PMID 12235169); TG(20:3n6/22:1(13Z)/20:4(5Z,8Z,11Z,14Z)) (PMID 12235169); TG(20:3n6/22:1(13Z)/22:2(13Z,16Z)) (PMID 12235169); TG(20:3n6/22:1(13Z)/22:4(7Z,10Z,13Z,16Z)) (PMID 12235169); TG(20:3n6/22:1(13Z)/22:5(4Z,7Z,10Z,13Z,16Z)) (PMID 12235169); TG(20:3n6/22:1(13Z)/18:3(9Z,12Z,15Z)) (PMID 12235169); TG(20:3n6/22:1(13Z)/18:4(6Z,9Z,12Z,15Z)) (PMID 12235169); TG(20:3n6/22:1(13Z)/20:4(8Z,11Z,14Z,17Z)) (PMID 12235169); TG(20:3n6/22:1(13Z)/20:5(5Z,8Z,11Z,14Z,17Z)) (PMID 12235169); TG(20:3n6/22:1(13Z)/22:5(7Z,10Z,13Z,16Z,19Z)) (PMID 12235169); TG(20:3n6/22:1(13Z)/22:6(4Z,7Z,10Z,13Z,16Z,19Z)) (PMID 12235169); TG(20:3n6/22:1(13Z)/O-18:0) (PMID 12235169); TG(20:3n6/24:1(15Z)/20:3n6) (PMID 12235169); TG(20:3n6/24:1(15Z)/20:4(5Z,8Z,11Z,14Z)) (PMID 12235169); TG(20:3n6/24:1(15Z)/22:2(13Z,16Z)) (PMID 12235169); TG(20:3n6/24:1(15Z)/22:4(7Z,10Z,13Z,16Z)) (PMID 12235169); TG(20:3n6/24:1(15Z)/22:5(4Z,7Z,10Z,13Z,16Z)) (PMID 12235169); TG(20:3n6/24:1(15Z)/18:3(9Z,12Z,15Z)) (PMID 12235169); TG(20:3n6/24:1(15Z)/18:4(6Z,9Z,12Z,15Z)) (PMID 12235169); TG(20:3n6/24:1(15Z)/20:4(8Z,11Z,14Z,17Z)) (PMID 12235169); TG(20:3n6/24:1(15Z)/20:5(5Z,8Z,11Z,14Z,17Z)) (PMID 12235169); TG(20:3n6/24:1(15Z)/22:5(7Z,10Z,13Z,16Z,19Z)) (PMID 12235169); TG(20:3n6/24:1(15Z)/22:6(4Z,7Z,10Z,13Z,16Z,19Z)) (PMID 12235169); TG(20:3n6/24:1(15Z)/O-18:0) (PMID 12235169); TG(20:3n6/18:2(9Z,12Z)/20:3n6) (PMID 12235169); TG(20:3n6/18:2(9Z,12Z)/20:4(5Z,8Z,11Z,14Z)) (PMID 12235169); TG(20:3n6/18:2(9Z,12Z)/22:2(13Z,16Z)) (PMID 12235169); TG(20:3n6/18:2(9Z,12Z)/22:4(7Z,10Z,13Z,16Z)) (PMID 12235169); TG(20:3n6/18:2(9Z,12Z)/22:5(4Z,7Z,10Z,13Z,16Z)) (PMID 12235169); TG(20:3n6/18:2(9Z,12Z)/18:3(9Z,12Z,15Z)) (PMID 12235169); TG(20:3n6/18:2(9Z,12Z)/18:4(6Z,9Z,12Z,15Z)) (PMID 12235169); TG(20:3n6/18:2(9Z,12Z)/20:4(8Z,11Z,14Z,17Z)) (PMID 12235169); TG(20:3n6/18:2(9Z,12Z)/20:5(5Z,8Z,11Z,14Z,17Z)) (PMID 12235169); TG(20:3n6/18:2(9Z,12Z)/22:5(7Z,10Z,13Z,16Z,19Z)) (PMID 12235169); TG(20:3n6/18:2(9Z,12Z)/22:6(4Z,7Z,10Z,13Z,16Z,19Z)) (PMID 12235169); TG(20:3n6/18:2(9Z,12Z)/O-18:0) (PMID 12235169); TG(20:3n6/18:3(6Z,9Z,12Z)/20:3n6) (PMID 12235169); TG(20:3n6/18:3(6Z,9Z,12Z)/20:4(5Z,8Z,11Z,14Z)) (PMID 12235169); TG(20:3n6/18:3(6Z,9Z,12Z)/22:2(13Z,16Z)) (PMID 12235169); TG(20:3n6/18:3(6Z,9Z,12Z)/22:4(7Z,10Z,13Z,16Z)) (PMID 12235169); TG(20:3n6/18:3(6Z,9Z,12Z)/22:5(4Z,7Z,10Z,13Z,16Z)) (PMID 12235169); TG(20:3n6/18:3(6Z,9Z,12Z)/18:3(9Z,12Z,15Z)) (PMID 12235169); TG(20:3n6/18:3(6Z,9Z,12Z)/18:4(6Z,9Z,12Z,15Z)) (PMID 12235169); TG(20:3n6/18:3(6Z,9Z,12Z)/20:4(8Z,11Z,14Z,17Z)) (PMID 12235169); TG(20:3n6/18:3(6Z,9Z,12Z)/20:5(5Z,8Z,11Z,14Z,17Z)) (PMID 12235169); TG(20:3n6/18:3(6Z,9Z,12Z)/22:5(7Z,10Z,13Z,16Z,19Z)) (PMID 12235169); TG(20:3n6/18:3(6Z,9Z,12Z)/22:6(4Z,7Z,10Z,13Z,16Z,19Z)) (PMID 12235169); TG(20:3n6/18:3(6Z,9Z,12Z)/O-18:0) (PMID 12235169); TG(20:3n6/20:2n6/20:3n6) (PMID 12235169); TG(20:3n6/20:2n6/20:4(5Z,8Z,11Z,14Z)) (PMID 12235169); TG(20:3n6/20:2n6/22:2(13Z,16Z)) (PMID 12235169); TG(20:3n6/20:2n6/22:4(7Z,10Z,13Z,16Z)) (PMID 12235169); TG(20:3n6/20:2n6/22:5(4Z,7Z,10Z,13Z,16Z)) (PMID 12235169); TG(20:3n6/20:2n6/18:3(9Z,12Z,15Z)) (PMID 12235169); TG(20:3n6/20:2n6/18:4(6Z,9Z,12Z,15Z)) (PMID 12235169); TG(20:3n6/20:2n6/20:4(8Z,11Z,14Z,17Z)) (PMID 12235169); TG(20:3n6/20:2n6/20:5(5Z,8Z,11Z,14Z,17Z)) (PMID 12235169); TG(20:3n6/20:2n6/22:5(7Z,10Z,13Z,16Z,19Z)) (PMID 12235169); TG(20:3n6/20:2n6/22:6(4Z,7Z,10Z,13Z,16Z,19Z)) (PMID 12235169); TG(20:3n6/20:2n6/O-18:0) (PMID 12235169); TG(20:3n6/20:3n6/20:3n6) (PMID 12235169); TG(20:3n6/20:3n6/20:4(5Z,8Z,11Z,14Z)) (PMID 12235169); TG(20:3n6/20:3n6/22:2(13Z,16Z)) (PMID 12235169); TG(20:3n6/20:3n6/22:4(7Z,10Z,13Z,16Z)) (PMID 12235169); TG(20:3n6/20:3n6/22:5(4Z,7Z,10Z,13Z,16Z)) (PMID 12235169); TG(20:3n6/20:3n6/18:3(9Z,12Z,15Z)) (PMID 12235169); TG(20:3n6/20:3n6/18:4(6Z,9Z,12Z,15Z)) (PMID 12235169); TG(20:3n6/20:3n6/20:4(8Z,11Z,14Z,17Z)) (PMID 12235169); TG(20:3n6/20:3n6/20:5(5Z,8Z,11Z,14Z,17Z)) (PMID 12235169); TG(20:3n6/20:3n6/22:5(7Z,10Z,13Z,16Z,19Z)) (PMID 12235169); TG(20:3n6/20:3n6/22:6(4Z,7Z,10Z,13Z,16Z,19Z)) (PMID 12235169); TG(20:3n6/20:3n6/O-18:0) (PMID 12235169); TG(20:3n6/20:4(5Z,8Z,11Z,14Z)/20:3n6) (PMID 12235169); TG(20:3n6/20:4(5Z,8Z,11Z,14Z)/20:4(5Z,8Z,11Z,14Z)) (PMID 12235169); TG(20:3n6/20:4(5Z,8Z,11Z,14Z)/22:2(13Z,16Z)) (PMID 12235169); TG(20:3n6/20:4(5Z,8Z,11Z,14Z)/22:4(7Z,10Z,13Z,16Z)) (PMID 12235169); TG(20:3n6/20:4(5Z,8Z,11Z,14Z)/22:5(4Z,7Z,10Z,13Z,16Z)) (PMID 12235169); TG(20:3n6/20:4(5Z,8Z,11Z,14Z)/18:3(9Z,12Z,15Z)) (PMID 12235169); TG(20:3n6/20:4(5Z,8Z,11Z,14Z)/18:4(6Z,9Z,12Z,15Z)) (PMID 12235169); TG(20:3n6/20:4(5Z,8Z,11Z,14Z)/20:4(8Z,11Z,14Z,17Z)) (PMID 12235169); TG(20:3n6/20:4(5Z,8Z,11Z,14Z)/20:5(5Z,8Z,11Z,14Z,17Z)) (PMID 12235169); TG(20:3n6/20:4(5Z,8Z,11Z,14Z)/22:5(7Z,10Z,13Z,16Z,19Z)) (PMID 12235169); TG(20:3n6/20:4(5Z,8Z,11Z,14Z)/22:6(4Z,7Z,10Z,13Z,16Z,19Z)) (PMID 12235169); TG(20:3n6/20:4(5Z,8Z,11Z,14Z)/O-18:0) (PMID 12235169); TG(20:3n6/22:2(13Z,16Z)/20:3n6) (PMID 12235169); TG(20:3n6/22:2(13Z,16Z)/20:4(5Z,8Z,11Z,14Z)) (PMID 12235169); TG(20:3n6/22:2(13Z,16Z)/22:2(13Z,16Z)) (PMID 12235169); TG(20:3n6/22:2(13Z,16Z)/22:4(7Z,10Z,13Z,16Z)) (PMID 12235169); TG(20:3n6/22:2(13Z,16Z)/22:5(4Z,7Z,10Z,13Z,16Z)) (PMID 12235169); TG(20:3n6/22:2(13Z,16Z)/18:3(9Z,12Z,15Z)) (PMID 12235169)

Protein: Long-chain fatty acid transport protein 1 (gene SLC27A1, UniProt Q6PCB7, HMDBP03176, locus 19p13.11); also called FATP-1, Fatty acid transport protein 1, Solute carrier family 27 member 1 (part 30 of 38)